Nucleotide Metabolism in an organism or community that the file does not name
Subsystem of Mb_iAF692 (ankueken/concordant_complexes), a genome-scale metabolic model of an organism or community that the file does not name. It holds 75 reactions and 52 genes.

1. adenylate kinase (ADK1), EC 2.7.4.3
   AMP + ATP ⇌ 2 ADP  (cytosol)
   Genes: MBd1516
   Note: PROTEIN_ASSOCIATION: Adk
PROTEIN_CLASS: 2.7.4.3

2. adenylate kinase Inorganic triphosphate (ADK2), EC 2.7.4.3
   AMP + Inorganic triphosphate ⇌ ADP + Diphosphate  (cytosol)
   Genes: MBd1516
   Note: PROTEIN_ASSOCIATION: Adk
PROTEIN_CLASS: 2.7.4.3

3. adentylate kinase GTP (ADK3), EC 2.7.4.10, 2.7.4.4
   AMP + GTP ⇌ ADP + GDP  (cytosol)
   Genes: MBd1516
   Note: PROTEIN_ASSOCIATION: Adk
PROTEIN_CLASS:

4. adenylate cyclase (ADNCYC), EC 4.6.1.1
   ATP → cAMP + Diphosphate  (cytosol)
   Genes: MBd4774
   Note: PROTEIN_ASSOCIATION: CyaB
PROTEIN_CLASS: 4.6.1.1

5. adenosine kinase (ADNK1), EC 2.7.1.20, 2.7.1.74
   Adenosine + ATP → ADP + AMP + H  (cytosol)
   Genes: MBd1516
   Note: PROTEIN_ASSOCIATION: Adk
PROTEIN_CLASS: 2.7.1.20

6. phosphoribosylaminoimidazole carboxylase mutase rxn (AIRC3), EC 5.4.99.18
   5 amino 1 5 phospho D ribosyl imidazole 4 carboxylate ⇌ 5 phosphoribosyl 5 carboxyaminoimidazole  (cytosol)
   Genes: MBd2117 or MBd4625 or MBd2309
   Note: PROTEIN_ASSOCIATION: PurE
PROTEIN_CLASS:

7. Cytosine deaminase (CSND), EC 3.5.4.1
   Cytosine + H2O + H → Ammonium + Uracil  (cytosol)
   Genes: MBd2727 or MBd2908
   Note: PROTEIN_ASSOCIATION: CodA
PROTEIN_CLASS: 3.5.4.1

8. deoxyuridine phosphorylase (DURIPP), EC 2.4.2.1, 2.4.2.2, 2.4.2.3
   Deoxyuridine + Phosphate ⇌ 2 Deoxy D ribose 1 phosphate + Uracil  (cytosol)
   Genes: MBd2272
   Note: PROTEIN_ASSOCIATION: DeoA
PROTEIN_CLASS:

9. thymidine phosphorylase (TMDPP), EC 2.4.2.2, 2.4.2.4
   Phosphate + Thymidine ⇌ 2 Deoxy D ribose 1 phosphate + Thymine  (cytosol)
   Genes: MBd2272
   Note: PROTEIN_ASSOCIATION: DeoA
PROTEIN_CLASS: 2.4.2.4

10. yUMP synthetase (YUMPS)
   alpha D Ribose 5 phosphate + Uracil ⇌ H2O + Pseudouridine 5 phosphate  (cytosol)
   Genes: MBd1520 or MBd2497
   Note: PROTEIN_ASSOCIATION: ( TruB ) or ( TruA )
PROTEIN_CLASS: 4.2.1.70

11. cytidylate kinase CMP (CYTK1), EC 2.7.4.14, 2.7.4.25
   ATP + CMP ⇌ ADP + CDP  (cytosol)
   Genes: MBd1519
   Note: PROTEIN_ASSOCIATION: Cmk
PROTEIN_CLASS: 2.7.4.14

12. nucleoside diphosphate kinase ATPCDP (NDPK3), EC 2.7.4.6
   ATP + CDP ⇌ ADP + CTP  (cytosol)
   Genes: MBd0062
   Note: PROTEIN_ASSOCIATION: Ynk1
PROTEIN_CLASS: 2.7.4.6

13. nucleoside triphosphatase CTP (NTP5), EC 3.6.1.15, 3.6.1.5
   CTP + H2O → CDP + H + Phosphate  (cytosol)
   Genes: MBd3114
   Note: PROTEIN_ASSOCIATION: Ham1
PROTEIN_CLASS: 3.6.1.15

14. ribonucleoside diphosphate reductase CDP (RNDR3), EC 1.17.4.1
   CDP + Reduced thioredoxin → dCDP + H2O + Oxidized thioredoxin  (cytosol)
   Genes: MBd1454
   Note: PROTEIN_ASSOCIATION: NrdA
PROTEIN_CLASS: 1.17.4.1

15. cytidylate kinase dCMP (CYTK2), EC 2.7.4.13, 2.7.4.14, 2.7.4.25
   ATP + dCMP ⇌ ADP + dCDP  (cytosol)
   Genes: MBd1519
   Note: PROTEIN_ASSOCIATION: Cmk
PROTEIN_CLASS: 2.7.4.14

16. nucleoside diphosphate kinase ATPdCDP (NDPK7), EC 2.7.4.6
   ATP + dCDP ⇌ ADP + dCTP  (cytosol)
   Genes: MBd0062
   Note: PROTEIN_ASSOCIATION: Ynk1
PROTEIN_CLASS: 2.7.4.6

17. dCTP deaminase (DCTPD), EC 3.5.4.13
   dCTP + H2O + H → dUTP + Ammonium  (cytosol)
   Genes: MBd4181 and MBd4359
   Note: PROTEIN_ASSOCIATION: ( RibD1 and RibD2 )
PROTEIN_CLASS: 3.5.4.13

18. nucleoside diphosphate kinase ATPdUDP (NDPK6), EC 2.7.4.6
   ATP + dUDP ⇌ ADP + dUTP  (cytosol)
   Genes: MBd0062
   Note: PROTEIN_ASSOCIATION: Ynk1
PROTEIN_CLASS: 2.7.4.6

19. nucleoside triphosphatase dUTP (NTP8), EC 3.6.1.15, 3.6.1.39
   dUTP + H2O → dUDP + H + Phosphate  (cytosol)
   Genes: MBd3114
   Note: PROTEIN_ASSOCIATION: Ham1
PROTEIN_CLASS: 3.6.1.15

20. uridylate kinase dUMP (URIDK2r), EC 2.7.4.13, 2.7.4.4, 2.7.4.9
   ATP + dUMP ⇌ ADP + dUDP  (cytosol)
   Genes: MBd4369
   Note: PROTEIN_ASSOCIATION: PyrH
PROTEIN_CLASS:

21. nucleoside triphosphatase dCTP (NTP6), EC 3.6.1.15
   dCTP + H2O → dCDP + H + Phosphate  (cytosol)
   Genes: MBd3114
   Note: PROTEIN_ASSOCIATION: Ham1
PROTEIN_CLASS: 3.6.1.15

22. thioredoxin reductase NADPH (TRDR), EC 1.6.4.5, 1.8.1.9
   H + Nicotinamide adenine dinucleotide phosphate reduced + Oxidized thioredoxin → Nicotinamide adenine dinucleotide phosphate + Reduced thioredoxin  (cytosol)
   Genes: MBd0774 or MBd1062 or MBd4719
   Note: PROTEIN_ASSOCIATION: TrxB
PROTEIN_CLASS: 1.8.1.9

23. ribonucleoside diphosphate reductase ADP (RNDR1), EC 1.17.4.1
   ADP + Reduced thioredoxin → dADP + H2O + Oxidized thioredoxin  (cytosol)
   Genes: MBd1454
   Note: PROTEIN_ASSOCIATION: NrdA
PROTEIN_CLASS: 1.17.4.1

24. adenylate kinase d form (ADKd)
   dAMP + dATP ⇌ 2 dADP  (cytosol)
   Genes: MBd1516
   Note: PROTEIN_ASSOCIATION: Adk
PROTEIN_CLASS: 2.7.4.3

25. deoxyadenylate kinase (DADK), EC 2.7.4.11, 2.7.4.13, 2.7.4.3
   ATP + dAMP ⇌ ADP + dADP  (cytosol)
   Genes: MBd1516
   Note: PROTEIN_ASSOCIATION: Adk
PROTEIN_CLASS: 2.7.4.11

26. nucleoside diphosphate kinase ATPdADP (NDPK8), EC 2.7.4.6
   ATP + dADP ⇌ ADP + dATP  (cytosol)
   Genes: MBd0062
   Note: PROTEIN_ASSOCIATION: Ynk1
PROTEIN_CLASS: 2.7.4.6

27. nucleoside triphosphatase dATP (NTP2)
   dATP + H2O → dADP + H + Phosphate  (cytosol)
   Genes: MBd3114
   Note: PROTEIN_ASSOCIATION: Ham1
PROTEIN_CLASS: 3.6.1.15

28. ribonucleoside diphosphate reductase GDP (RNDR2), EC 1.17.4.1
   GDP + Reduced thioredoxin → dGDP + H2O + Oxidized thioredoxin  (cytosol)
   Genes: MBd1454
   Note: PROTEIN_ASSOCIATION: NrdA
PROTEIN_CLASS: 1.17.4.1

29. nucleoside diphosphate kinase ATPdGDP (NDPK5), EC 2.7.4.6
   ATP + dGDP ⇌ ADP + dGTP  (cytosol)
   Genes: MBd0062
   Note: PROTEIN_ASSOCIATION: Ynk1
PROTEIN_CLASS: 2.7.4.6

30. nucleoside triphosphatase dGTP (NTP4), EC 3.6.1, 3.6.1.15
   dGTP + H2O → dGDP + H + Phosphate  (cytosol)
   Genes: MBd3114
   Note: PROTEIN_ASSOCIATION: Ham1
PROTEIN_CLASS: 3.6.1.15

31. ribonucleoside diphosphate reductase UDP (RNDR4), EC 1.17.4.1
   Reduced thioredoxin + UDP → dUDP + H2O + Oxidized thioredoxin  (cytosol)
   Genes: MBd1454
   Note: PROTEIN_ASSOCIATION: NrdA
PROTEIN_CLASS: 1.17.4.1

32. ribonucleoside triphosphate reductase ATP (RNTR1), EC 1.17.4.2
   ATP + Reduced thioredoxin → dATP + H2O + Oxidized thioredoxin  (cytosol)
   Genes: MBd3342
   Note: PROTEIN_ASSOCIATION: NrdD
PROTEIN_CLASS: 1.17.4.2

33. ribonucleoside triphosphate reductase GTP (RNTR2), EC 1.17.4.2
   GTP + Reduced thioredoxin → dGTP + H2O + Oxidized thioredoxin  (cytosol)
   Genes: MBd3342
   Note: PROTEIN_ASSOCIATION: NrdD
PROTEIN_CLASS: 1.17.4.2

34. ribonucleoside triphosphate reductase CTP (RNTR3), EC 1.17.4.2
   CTP + Reduced thioredoxin → dCTP + H2O + Oxidized thioredoxin  (cytosol)
   Genes: MBd3342
   Note: PROTEIN_ASSOCIATION: NrdD
PROTEIN_CLASS: 1.17.4.2

35. ribonucleoside triphosphate reductase UTP (RNTR4), EC 1.17.4.2
   Reduced thioredoxin + UTP → dUTP + H2O + Oxidized thioredoxin  (cytosol)
   Genes: MBd3342
   Note: PROTEIN_ASSOCIATION: NrdD
PROTEIN_CLASS: 1.17.4.2

36. dCMP deaminase (DCMPDA), EC 3.5.4.12
   dCMP + H2O + H ⇌ dUMP + Ammonium  (cytosol)
   Genes: MBd4031
   Note: PROTEIN_ASSOCIATION: ComEB
PROTEIN_CLASS: 3.5.4.12

37. thymidylate synthase (TMDS), EC 2.1.1.45
   dUMP + 5 10 Methylenetetrahydrofolate → 7 8 Dihydrofolate + dTMP  (cytosol)
   Genes: MBd2326 or MBd4060
   Note: PROTEIN_ASSOCIATION: ThyA
PROTEIN_CLASS: 2.1.1.45

38. dTMP kinase (DTMPK), EC 2.7.4.12, 2.7.4.13, 2.7.4.9
   ATP + dTMP ⇌ ADP + dTDP  (cytosol)
   Genes: MBd3520
   Note: PROTEIN_ASSOCIATION: Tmk
PROTEIN_CLASS: 2.7.4.9

39. nucleoside diphosphate kinase ATPdTDP (NDPK4), EC 2.7.4.6
   ATP + dTDP ⇌ ADP + dTTP  (cytosol)
   Genes: MBd0062
   Note: PROTEIN_ASSOCIATION: Ynk1
PROTEIN_CLASS: 2.7.4.6

40. nucleoside triphosphatase dTTP (NTP9), EC 3.6.1.39, 3.6.1.5
   dTTP + H2O → dTDP + H + Phosphate  (cytosol)
   Genes: MBd3114
   Note: PROTEIN_ASSOCIATION: Ham1
PROTEIN_CLASS: 3.6.1.15

41. dihydroorotic acid dehydrogenase f420 (DHORD7)
   S Dihydroorotate + coenzyme ferredoxin 420 2 oxidized ⇌ coenzyme ferredoxin 420 2 reduced + Orotate  (cytosol)
   Genes: MBd3566
   Note: PROTEIN_ASSOCIATION: PyrD
PROTEIN_CLASS: 1.3.3.1

42. orotate phosphoribosyltransferase (ORPT), EC 2.4.2.10
   Orotidine 5 phosphate + Diphosphate ⇌ Orotate + 5 Phospho alpha D ribose 1 diphosphate  (cytosol)
   Genes: MBd4775 or MBd1555
   Note: PROTEIN_ASSOCIATION: PyrE
PROTEIN_CLASS: 2.4.2.10

43. adenine phosphoribosyltransferase (ADPT), EC 2.4.2.7, 2.4.2.8
   Adenine + 5 Phospho alpha D ribose 1 diphosphate → AMP + Diphosphate  (cytosol)
   Genes: MBd3687
   Note: PROTEIN_ASSOCIATION: Apt
PROTEIN_CLASS: 2.4.2.7

44. guanine phosphoribosyltransferase (GUAPRT), EC 2.4.2.22, 2.4.2.7, 2.4.2.8
   Guanine + 5 Phospho alpha D ribose 1 diphosphate → GMP + Diphosphate  (cytosol)
   Genes: (MBd2280 or MBd4960) or MBd3687
   Note: PROTEIN_ASSOCIATION: ( GptA ) or ( Apt )
PROTEIN_CLASS: 2.4.2.8

45. guanylate kinase GMPATP (GK1), EC 2.7.4.8
   ATP + GMP ⇌ ADP + GDP  (cytosol)
   Note: PROTEIN_ASSOCIATION:
PROTEIN_CLASS: 2.7.4.8

46. hypoxanthine phosphoribosyltransferase Hypoxanthine (HXPRT), EC 2.4.2.8
   Hypoxanthine + 5 Phospho alpha D ribose 1 diphosphate → IMP + Diphosphate  (cytosol)
   Genes: MBd2280 or MBd4960
   Note: PROTEIN_ASSOCIATION: GptA
PROTEIN_CLASS: 2.4.2.8

47. IMP cyclohydrolase (IMPC), EC 2.1.2.3, 3.5.4.10
   H2O + IMP ⇌ 5 Formamido 1 5 phospho D ribosyl imidazole 4 carboxamide  (cytosol)
   Genes: MBd4236
   Note: PROTEIN_ASSOCIATION: PurH
PROTEIN_CLASS: 3.5.4.10

48. phosphoribosylaminoimidazolecarboxamide formyltransferase (AICART), EC 2.1.2.3
   10 Formyltetrahydrofolate + 5 Amino 1 5 Phospho D ribosyl imidazole 4 carboxamide ⇌ 5 Formamido 1 5 phospho D ribosyl imidazole 4 carboxamide + 5 6 7 8 Tetrahydrofolate  (cytosol)
   Genes: MBd4236
   Note: PROTEIN_ASSOCIATION: PurH
PROTEIN_CLASS: 2.1.2.3

49. phosphoribosylglycinamide formyltransferase (GARFT), EC 2.1.2.2
   10 Formyltetrahydrofolate + N1 5 Phospho D ribosyl glycinamide ⇌ N2 Formyl N1 5 phospho D ribosyl glycinamide + H + 5 6 7 8 Tetrahydrofolate  (cytosol)
   Genes: MBd5061 or MBd1055
   Note: PROTEIN_ASSOCIATION: PurN
PROTEIN_CLASS: 2.1.2.2

50. phosphoribosylformylglycinamidine synthase (PRFGS), EC 6.3.5.3
   ATP + N2 Formyl N1 5 phospho D ribosyl glycinamide + L Glutamine + H2O → ADP + 2 Formamido N1 5 phospho D ribosyl acetamidine + L Glutamate + H + Phosphate  (cytosol)
   Genes: MBd1158 or MBd4208
   Note: PROTEIN_ASSOCIATION: PurL
PROTEIN_CLASS: 6.3.5.3

51. phosphoribosylaminoimidazole synthase (PRAIS), EC 6.3.3.1
   ATP + 2 Formamido N1 5 phospho D ribosyl acetamidine → ADP + 5 amino 1 5 phospho D ribosyl imidazole + 2 H + Phosphate  (cytosol)
   Genes: MBd4039
   Note: PROTEIN_ASSOCIATION: PurM
PROTEIN_CLASS: 6.3.3.1

52. phosphoribosylaminoimidazole carboxylase (AIRC2), EC 6.3.4.18
   5 amino 1 5 phospho D ribosyl imidazole + ATP + Bicarbonate → 5 phosphoribosyl 5 carboxyaminoimidazole + ADP + H + Phosphate  (cytosol)
   Genes: MBd2117 or MBd4625 or MBd2309
   Note: PROTEIN_ASSOCIATION: PurE
PROTEIN_CLASS:

53. IMP dehydrogenase (IMPD), EC 1.1.1.205
   H2O + IMP + Nicotinamide adenine dinucleotide → H + Nicotinamide adenine dinucleotide reduced + Xanthosine 5 phosphate  (cytosol)
   Genes: MBd3418 or MBd2319
   Note: PROTEIN_ASSOCIATION: GuaB1
PROTEIN_CLASS: 1.1.1.205

54. GMP synthase (GMPS), EC 6.3.5.2
   ATP + Ammonium + Xanthosine 5 phosphate → AMP + GMP + 2 H + Diphosphate  (cytosol)
   Genes: MBd4526 or MBd4955 or MBd2779 or MBd2739
   Note: PROTEIN_ASSOCIATION: GuaA
PROTEIN_CLASS: 6.3.4.1

55. xanthine phosphoribosyltransferase (XPPT), EC 2.4.2.22, 2.4.2.8
   5 Phospho alpha D ribose 1 diphosphate + Xanthine → Diphosphate + Xanthosine 5 phosphate  (cytosol)
   Genes: MBd2280 or MBd4960
   Note: PROTEIN_ASSOCIATION: GptA
PROTEIN_CLASS: 2.4.2.22

56. dihydroorotase (DHORTS), EC 3.5.2.3
   S Dihydroorotate + H2O ⇌ N Carbamoyl L aspartate + H  (cytosol)
   Genes: MBd1004
   Note: PROTEIN_ASSOCIATION: PyrC
PROTEIN_CLASS: 3.5.2.3

57. guanine deaminase (GUAD), EC 3.5.4.3
   Guanine + H2O + H → Ammonium + Xanthine  (cytosol)
   Genes: MBd2618
   Note: PROTEIN_ASSOCIATION: GuaD
PROTEIN_CLASS: 3.5.4.3

58. 5 methylthioadenosine phosphorylase (MTAP), EC 2.4.2.28
   5 Methylthioadenosine + Phosphate → 5 Methylthio 5 deoxy D ribose 1 phosphate + Adenine  (cytosol)
   Genes: MBd1403
   Note: PROTEIN_ASSOCIATION: MtaP
PROTEIN_CLASS: 2.4.2.28

59. adenine deaminase (ADD), EC 3.5.4.2
   Adenine + H2O + H → Hypoxanthine + Ammonium  (cytosol)
   Genes: MBd0290
   Note: PROTEIN_ASSOCIATION: AdeC
PROTEIN_CLASS: 3.5.4.2

60. nucleoside diphosphate kinase ATPGDP (NDPK1), EC 2.7.4.6
   ATP + GDP ⇌ ADP + GTP  (cytosol)
   Genes: MBd0062
   Note: PROTEIN_ASSOCIATION: Ynk1
PROTEIN_CLASS: 2.7.4.6

61. nucleoside diphosphate kinase ATPUDP (NDPK2), EC 2.7.4.6
   ATP + UDP ⇌ ADP + UTP  (cytosol)
   Genes: MBd0062
   Note: PROTEIN_ASSOCIATION: Ynk1
PROTEIN_CLASS: 2.7.4.6

62. CTP synthase NH3 (CTPS1), EC 6.3.4.2
   ATP + Ammonium + UTP → ADP + CTP + 2 H + Phosphate  (cytosol)
   Genes: MBd1550
   Note: PROTEIN_ASSOCIATION: PyrG
PROTEIN_CLASS: 6.3.4.2

63. CTP synthase glutamine (CTPS2), EC 6.3.4.2
   ATP + L Glutamine + H2O + UTP → ADP + CTP + L Glutamate + 2 H + Phosphate  (cytosol)
   Genes: MBd1550
   Note: PROTEIN_ASSOCIATION: PyrG
PROTEIN_CLASS: 6.3.4.2

64. nucleoside triphosphatase UTP (NTP7), EC 3.1.3.2, 3.6.1.15, 3.6.1.39
   H2O + UTP → H + Phosphate + UDP  (cytosol)
   Genes: MBd3114
   Note: PROTEIN_ASSOCIATION: Ham1
PROTEIN_CLASS: 3.6.1.15

65. nucleoside triphosphatase ATP (NTP1), EC 3.6.1.15, 3.6.1.3, 3.6.1.5
   ATP + H2O → ADP + H + Phosphate  (cytosol)
   Genes: MBd3114
   Note: PROTEIN_ASSOCIATION: Ham1
PROTEIN_CLASS: 3.6.1.15

66. nucleoside triphosphatase GTP (NTP3), EC 3.6.1.15, 3.6.1.5, 3.6.5.1
   GTP + H2O → GDP + H + Phosphate  (cytosol)
   Genes: MBd3114
   Note: PROTEIN_ASSOCIATION: Ham1
PROTEIN_CLASS: 3.6.1.15

67. orotidine 5 phosphate decarboxylase (OMPDC), EC 4.1.1.23
   H + Orotidine 5 phosphate → CO2 + UMP  (cytosol)
   Genes: MBd0562
   Note: PROTEIN_ASSOCIATION: PyrF
PROTEIN_CLASS: 4.1.1.23

68. UMP kinase (UMPK), EC 2.7.4.14, 2.7.4.22, 2.7.4.4
   ATP + UMP ⇌ ADP + UDP  (cytosol)
   Genes: MBd1519
   Note: PROTEIN_ASSOCIATION: Cmk
PROTEIN_CLASS: 2.7.4.14

69. uridylate kinase UMP (URIDK1)
   ATP + UMP → ADP + UDP  (cytosol)
   Genes: MBd4369
   Note: PROTEIN_ASSOCIATION: PyrH
PROTEIN_CLASS:

70. phosphoribosylglycinamide synthase (PRAGSr), EC 6.3.4.13
   ATP + Glycine + 5 Phospho beta D ribosylamine ⇌ ADP + N1 5 Phospho D ribosyl glycinamide + H + Phosphate  (cytosol)
   Genes: MBd1556
   Note: PROTEIN_ASSOCIATION: PurD
PROTEIN_CLASS: 6.3.4.13

71. phosphoribosylaminoimidazolesuccinocarboxamide synthase (PRASCS)
   5 amino 1 5 phospho D ribosyl imidazole 4 carboxylate + L Aspartate + ATP ⇌ S 2 5 Amino 1 5 phospho D ribosyl imidazole 4 carboxamidosuccinate + ADP + H + Phosphate  (cytosol)
   Genes: MBd4204
   Note: PROTEIN_ASSOCIATION: PurC
PROTEIN_CLASS: 6.3.2.6

72. adenylosuccinate lyase (ADSL2)
   S 2 5 Amino 1 5 phospho D ribosyl imidazole 4 carboxamidosuccinate → 5 Amino 1 5 Phospho D ribosyl imidazole 4 carboxamide + Fumarate  (cytosol)
   Genes: MBd4683
   Note: PROTEIN_ASSOCIATION: PurB
PROTEIN_CLASS: 4.3.2.2

73. thymidine kinase ATPthymidine (TMDK1), EC 2.7.1.145, 2.7.1.21
   ATP + Thymidine → ADP + dTMP + H  (cytosol)
   Genes: MBd3520
   Note: PROTEIN_ASSOCIATION: Tmk
PROTEIN_CLASS: 2.7.1.21

74. adentylate kinase ITP (ADK4)
   AMP + ITP ⇌ ADP + IDP  (cytosol)
   Genes: MBd1516
   Note: PROTEIN_ASSOCIATION: Adk
PROTEIN_CLASS:

75. nucleoside diphosphate kinase ATPIDP (NDPK9), EC 2.7.4.6
   ATP + IDP ⇌ ADP + ITP  (cytosol)
   Genes: MBd0062
   Note: PROTEIN_ASSOCIATION: Ynk1
PROTEIN_CLASS: 2.7.4.6